One subsystem of AGORA2 Escherichia coli DEC8C, a genome-scale metabolic model of Escherichia coli DEC8C, version 2.01: 4 reactions and 6 genes.

- Adenine + 5-Phospho-alpha-D-ribose 1-diphosphate => AMP + Diphosphate in the cytosol. Adenine Phosphoribosyltransferase (EC 2.4.2.7, 2.4.2.8), encoded by ECDEC8C_RS03295 or WP_000127356.1.
- Guanine + 5-Phospho-alpha-D-ribose 1-diphosphate => GMP + Diphosphate in the cytosol. Guanine Phosphoribosyltransferase (EC 2.4.2.22, 2.4.2.7, 2.4.2.8), encoded by ECDEC8C_RS01310 or ECDEC8C_RS02210.
- Hypoxanthine + 5-Phospho-alpha-D-ribose 1-diphosphate => IMP + Diphosphate in the cytosol. Hypoxanthine Phosphoribosyltransferase (Hypoxanthine) (EC 2.4.2.8), encoded by ECDEC8C_RS01310.
- 5-Phospho-alpha-D-ribose 1-diphosphate + uracil => Diphosphate + UMP in the cytosol. uracil phosphoribosyltransferase (EC 2.4.2.9), encoded by unknown gene and (ECDEC8C_RS18975 or WP_001295473.1).

Genes: ECDEC8C_RS03295, WP_000127356.1, ECDEC8C_RS01310, ECDEC8C_RS02210, ECDEC8C_RS18975, WP_001295473.1

Subsystem: Nucleotide salvage pathway